D-Alanine metabolism in Prevotella denticola
Subsystem of 28129.57 (emmamglass/ProbioticsAndWomensHealth), a genome-scale metabolic model of Prevotella denticola. It holds 3 reactions and 4 genes.
The model file names no subsystems; reactions are grouped by the subsystem or pathway that their identifiers have in BiGG, VMH, KEGG or MetaCyc, so a group may be only a fragment of its pathway.
Gene identifiers with a prefix, such as aps:CFPG_122, appear to be sequence matches in KEGG and can belong to other species.

1. ALAR (rxn38030_c), EC 5.1.1.1
   L-Alanine <-> D-Alanine  (cytosol)
   Genes: aps:CFPG_122

2. D-Alanine:poly(ribitol phosphate) ligase (AMP-forming) (rxn06227_c), EC 6.1.1.13
   D-Alanine + (Ribitol phosphate)n + ATP <-> O-D-Alanyl-poly(ribitol phosphate) + PPi + AMP + H+  (cytosol)
   Genes: afc:AFAEC_1310

3. ALAALAr (rxn38070_c), EC 6.3.2.4
   ATP + 2 D-Alanine -> ADP + Phosphate + H+ + Ala-Ala  (cytosol)
   Genes: pdn:HMPREF9137_0399 or hhy:Halhy_2387

Genes: afc:AFAEC_1310, aps:CFPG_122, pdn:HMPREF9137_0399, hhy:Halhy_2387